DNA replication - Bacillus cereus 03BB102
KEGG pathway bcx03030
Organism: Bacillus cereus 03BB102 (Prokaryotes > Bacteria > Bacilli > Bacillus)
Genes are placed on KEGG's reference pathway by orthology. The organism may not use every step.
Class: Genetic Information Processing > Replication and repair

Genes:
- BCA_3704: putative DNA polymerase III, epsilon subunit [K02342; EC 2.7.7.7]
- dnaE (BCA_4714): DNA polymerase III, alpha subunit [K02337; EC 2.7.7.7]
- BCA_3914: DNA polymerase III, PolC-type [K03763; EC 2.7.7.7]
- BCA_3917: DNA polymerase III, PolC-type [K03763; EC 2.7.7.7]
- dnaX (BCA_0026): DNA polymerase III, gamma and tau subunits [K02343; EC 2.7.7.7]
- holB (BCA_0040): DNA polymerase III, delta prime subunit [K02341; EC 2.7.7.7]
- holA (BCA_4434): DNA polymerase III, delta subunit [K02340; EC 2.7.7.7]
- dnaN1 (BCA_0002): DNA polymerase III, beta subunit [K02338; EC 2.7.7.7]
- dnaN2 (BCA_2773): DNA polymerase III, beta subunit [K02338; EC 2.7.7.7]
- BCA_0981: putative replicative DNA helicase [K02314; EC 5.6.2.3]
- dnaB (BCA_5623): replicative DNA helicase [K02314; EC 5.6.2.3]
- dnaG (BCA_4404): DNA primase [K02316; EC 2.7.7.101]
- ssb2 (BCA_2256): single-stranded DNA-binding protein [K03111]
- ssb1 (BCA_5628): single-stranded DNA-binding protein [K03111]
- rnhA (BCA_1653): ribonuclease H [K03469; EC 3.1.26.4]
- BCA_1657: conserved domain protein [K03469; EC 3.1.26.4]
- rnhB (BCA_3936): ribonuclease HII [K03470; EC 3.1.26.4]
- rnh (BCA_4661): ribonuclease HIII [K03471; EC 3.1.26.4]
- polA (BCA_4697): DNA-directed DNA polymerase [K02335; EC 2.7.7.7]
- ligA (BCA_0379): DNA ligase (NAD(+)) [K01972; EC 6.5.1.2]
